# Carbon fixation in photosynthetic organisms - Bifidobacterium animalis subsp. lactis DSM 10140
KEGG pathway blt00710
Organism: Bifidobacterium animalis subsp. lactis DSM 10140 (Prokaryotes > Bacteria > Actinomycetota > Bifidobacterium)
Derived from the reference map by orthology, which does not show that the pathway is active here.
Class: Metabolism > Energy metabolism

## Reductive pentose phosphate cycle (Calvin cycle) (module M00165, partly present)
(1) CO2 + D-Ribulose 1,5-bisphosphate => 3-Phospho-D-glycerate. Reaction R00024. No gene is listed for this step.
(2) 3-Phospho-D-glycerate => 3-Phospho-D-glyceroyl phosphate. ATP + 3-Phospho-D-glycerate <=> ADP + 3-Phospho-D-glyceroyl phosphate (R01512, EC 2.7.2.3). Catalysed by phosphoglycerate kinase: pgk (Balat_0851).
(3) 3-Phospho-D-glyceroyl phosphate => D-Glyceraldehyde 3-phosphate. D-Glyceraldehyde 3-phosphate + Orthophosphate + NAD+ <=> 3-Phospho-D-glyceroyl phosphate + NADH + H+ (R01061, EC 1.2.1.12). Catalysed by glyceraldehyde 3-phosphate dehydrogenase (phosphorylating): Balat_1162.
(4) D-Glyceraldehyde 3-phosphate <=> Glycerone phosphate (R01015, EC 5.3.1.1). Catalysed by triosephosphate isomerase (TIM): Balat_0850.
(5) D-Glyceraldehyde 3-phosphate + Glycerone phosphate => D-Fructose 1,6-bisphosphate. D-Fructose 1,6-bisphosphate <=> Glycerone phosphate + D-Glyceraldehyde 3-phosphate (R01068, EC 4.1.2.13). Catalysed by fructose-bisphosphate aldolase, class II: Balat_0128.
(6) D-Fructose 1,6-bisphosphate => D-Fructose 6-phosphate. Reaction R00762. No gene is listed for this step.
(7) D-Fructose 6-phosphate + D-Glyceraldehyde 3-phosphate <=> D-Erythrose 4-phosphate + D-Xylulose 5-phosphate (R01067, EC 2.2.1.1). Catalysed by transketolase: Balat_0842.
(8) D-Erythrose 4-phosphate + Glycerone phosphate => Sedoheptulose 1,7-bisphosphate. Sedoheptulose 1,7-bisphosphate <=> Glycerone phosphate + D-Erythrose 4-phosphate (R01829, EC 4.1.2.13). Catalysed by fructose-bisphosphate aldolase, class II: Balat_0128.
(9) From the product of step 7: D-Erythrose 4-phosphate + D-Fructose 6-phosphate => Sedoheptulose 7-phosphate + D-Glyceraldehyde 3-phosphate. Sedoheptulose 7-phosphate + D-Glyceraldehyde 3-phosphate <=> D-Erythrose 4-phosphate + D-Fructose 6-phosphate (R08575, EC 2.2.1.2). Catalysed by transaldolase: Balat_0843.
(10) From the product of step 8: Sedoheptulose 1,7-bisphosphate => Sedoheptulose 7-phosphate. Reaction R01845. No gene is listed for this step.
(11) Sedoheptulose 7-phosphate + D-Glyceraldehyde 3-phosphate <=> D-Ribose 5-phosphate + D-Xylulose 5-phosphate (R01641, EC 2.2.1.1). Catalysed by transketolase: Balat_0842.
(12) D-Ribose 5-phosphate <=> D-Ribulose 5-phosphate (R01056, EC 5.3.1.6). Catalysed by ribose 5-phosphate isomerase A: Balat_0420.
(13) From the product of step 11: D-Xylulose 5-phosphate => D-Ribulose 5-phosphate. D-Ribulose 5-phosphate <=> D-Xylulose 5-phosphate (R01529, EC 5.1.3.1). Catalysed by ribulose-phosphate 3-epimerase: Balat_0791.
(14) D-Ribulose 5-phosphate => D-Ribulose 1,5-bisphosphate. Reaction R01523. No gene is listed for this step.

## Further reactions
  Phosphoenolpyruvate => Oxaloacetate. Orthophosphate + Oxaloacetate <=> H2O + Phosphoenolpyruvate + CO2 (R00345, EC 4.1.1.31). Catalysed by phosphoenolpyruvate carboxylase: Balat_0070.
